# Cell cycle - Caulobacter - Bradyrhizobium sp. 62B
KEGG pathway bray04112
Organism: Bradyrhizobium sp. 62B (Prokaryotes > Bacteria > Alphaproteobacteria > Bradyrhizobium)
Projected from a reference pathway through KEGG orthologs, so not all of it need apply to this organism.
Only part of this genome's gene assignments is listed here.
Class: Cellular Processes > Cell growth and death

[Genes]
lon (ML401_14345): ATP-dependent Lon protease [K01338; EC 3.4.21.53]
lon (ML401_24870): ATP-dependent Lon protease [K01338; EC 3.4.21.53]
dnaA (ML401_33820): chromosomal replication initiator protein [K02313]
murG (ML401_26930): UDP-N-acetylglucosamine--N-acetylmuramyl-(pentapeptide) pyrophosphoryl-undecaprenol N-acetylglucosamine transferase [K02563; EC 2.4.1.227]
ML401_10970: Flp family type IVb pilin [K02651]
ML401_30345: Flp family type IVb pilin [K02651]
ftsZ (ML401_26900): cell division protein FtsZ [K03531]
clpX (ML401_14340): ATP-dependent Clp protease ATP-binding subunit ClpX [K03544]
ftsW (ML401_26935): peptidoglycan glycosyltransferase [K03588; EC 2.4.99.28]
ftsA (ML401_26905): cell division protein FtsA [K03590]
rseP (ML401_14765): regulator of sigma E protease [K11749; EC 3.4.24.-]
ML401_22265: response regulator [K13587; EC 2.7.13.3]
